One subsystem of Path2Models BMID000000140654, a genome-scale metabolic model of Methylobacterium extorquens (strain DSM 5838 / DM4): 6 reactions and 2 genes.
The model assigns no subsystems; reactions are grouped by the KEGG pathway of their KEGG reaction, so a group may be only a fragment of its pathway. Arrows are two-way because the pipeline did not curate directions.

1. 19-oxoandrostenedione,reduced-flavoprotein:oxygen oxidoreductase (aromatizing, formate-forming), EC 1.14.14.1
   H2O + an oxidized flavoprotein + estrone + formate <=> a reduced flavoprotein + 3,17-dioxoandrost-4-en-19-al + dioxygen  (intracellular)
   Genes: MetaCyc_GJA1_848_MONOMER or MetaCyc_GJA1_3352_MONOMER

2. 19-oxotestosterone,reduced-flavoprotein:oxygen oxidoreductase (aromatizing, formate-forming), EC 1.14.14.1
   H2O + an oxidized flavoprotein + 17beta-estradiol + formate <=> a reduced flavoprotein + 19-oxo-testosterone + dioxygen  (intracellular)
   Genes: MetaCyc_GJA1_848_MONOMER or MetaCyc_GJA1_3352_MONOMER

3. 19-hydroxyandrostenedione,reduced-flavoprotein:oxygen 19-oxidoreductase, EC 1.14.14.1
   2 H2O + an oxidized flavoprotein + 3,17-dioxoandrost-4-en-19-al <=> a reduced flavoprotein + dioxygen + 19-hydroxyandrost-4-ene-3,17-dione  (intracellular)
   Genes: MetaCyc_GJA1_848_MONOMER or MetaCyc_GJA1_3352_MONOMER

4. 19-hydroxytestosterone,reduced-flavoprotein:oxygen 19-oxidoreductase, EC 1.14.14.1
   2 H2O + an oxidized flavoprotein + 19-oxo-testosterone <=> a reduced flavoprotein + 19-hydroxytestosterone + dioxygen  (intracellular)
   Genes: MetaCyc_GJA1_848_MONOMER or MetaCyc_GJA1_3352_MONOMER

5. androstenedione,reduced-flavoprotein:oxygen 19-oxidoreductase, EC 1.14.14.1
   H2O + an oxidized flavoprotein + 19-hydroxyandrost-4-ene-3,17-dione <=> a reduced flavoprotein + androstenedione + dioxygen  (intracellular)
   Genes: MetaCyc_GJA1_848_MONOMER or MetaCyc_GJA1_3352_MONOMER

6. testosterone,reduced-flavoprotein:oxygen 19-oxidoreductase, EC 1.14.14.1
   H2O + an oxidized flavoprotein + 19-hydroxytestosterone <=> a reduced flavoprotein + testosterone + dioxygen  (intracellular)
   Genes: MetaCyc_GJA1_848_MONOMER or MetaCyc_GJA1_3352_MONOMER

Subsystem: Steroid hormone biosynthesis